A KEGG organism pathway
Organism: Rhodococcus sp. W8901 (Prokaryotes > Bacteria > Actinomycetota > Rhodococcus)
The steps and any description are KEGG's general ones. This genome's genes are matched to them by orthology.
Only part of this genome's gene assignments is listed here.

[Genes]
  dnaB (HUN07_26060): replicative DNA helicase [K02314; EC 5.6.2.3]
  polA (HUN07_14875): DNA polymerase I [K02335; EC 2.7.7.7]
  dnaE (HUN07_15990): DNA polymerase III subunit alpha [K02337; EC 2.7.7.7]
  dnaN (HUN07_00010): DNA polymerase III subunit beta [K02338; EC 2.7.7.7]
  HUN07_17255: DNA polymerase III subunit delta [K02340; EC 2.7.7.7]
  HUN07_16860: hypothetical protein [K02342; EC 2.7.7.7]
  HUN07_16965: 3'-5' exonuclease [K02342; EC 2.7.7.7]

This pathway is DNA replication - Rhodococcus sp. W8901.
KEGG pathway rhwq03030
Class: Genetic Information Processing > Replication and repair
